Pathway: Butanoate metabolism - Bartonella sp. WD16.2
KEGG pathway barw00650
Organism: Bartonella sp. WD16.2 (Prokaryotes > Bacteria > Alphaproteobacteria > Bartonella)
Genes are placed on KEGG's reference pathway by orthology. The organism may not use every step.
Class: Metabolism > Carbohydrate metabolism

[Reactions]
Succinate <=> Fumarate. Quinone + Succinate <=> Hydroquinone + Fumarate (R02164, EC 1.3.5.1). Catalysed by succinate dehydrogenase flavoprotein subunit: BWD162_013870; succinate dehydrogenase iron-sulfur subunit: BWD162_013860; succinate dehydrogenase cytochrome b subunit: BWD162_013890; succinate dehydrogenase membrane anchor subunit: BWD162_013880.
Pyruvate => (S)-2-Acetolactate. (S)-2-Acetolactate + CO2 <=> 2 Pyruvate (R00226, EC 2.2.1.6). Catalysed by acetolactate synthase I/II/III large subunit: BWD162_008960.
